1383068.3 (emmamglass/PATHGENN): One carbon pool by folate
Organism: Campylobacter jejuni subsp. jejuni 00-2544
6 reactions and 6 genes.
The model file names no subsystems; reactions are grouped by the subsystem or pathway that their identifiers have in BiGG, VMH, KEGG or MetaCyc, so a group may be only a fragment of its pathway.
The model names genes by KEGG entries, such as cje:Cj0098. These are probably homologs, not this organism's own genes.

reaction | equation | compartment | EC | gene rule | PMID
rxn30128_c: 10-Formyltetrahydrofolate:L-methionyl-tRNA N-formyltransferase | 10-Formyltetrahydrofolate + L-Methionyl-tRNA <=> N-Formylmethionyl-tRNA + H+ + Tetrahydrofolate | cytosol | 2.1.2.9 | cje:Cj0098 or exm:U719_10860 | -
rxn35343_c: N2-Formyl-N1-(5-phospho-D-ribosyl)glycinamide formyltransferase | 2 H+ + Tetrahydrofolate + N-Formyl-GAR <=> GAR + H2O + 5-10-Methenyltetrahydrofolate | cytosol | 2.1.2.2 | cji:CJSA_0177 | -
rxn35246_c: Methenyltetrahydrofolate Cyclohydrolase | H+ + 10-Formyltetrahydrofolate <=> 5-10-Methenyltetrahydrofolate + H2O | cytosol | 3.5.4.9 | cji:CJSA_0810 or pbk:Back11_04660 | -
rxn32777_c: Methylenetetrahydrofolate Dehydrogenase (Nadp+) | NADPH + 5-10-Methenyltetrahydrofolate <=> NADP + 5-10-Methylenetetrahydrofolate | cytosol | 1.5.1.5 | cji:CJSA_0810 or pbk:Back11_04660 | -
rxn35346_c: 5-Methyltetrahydrofolate:Nad+ Oxidoreductase | NADH + H+ + 5-10-Methylenetetrahydrofolate <=> 5-Methyltetrahydrofolate + NAD | cytosol | 1.5.1.20 | cje:Cj1202 | -
rxn31870_c: 5,10-methylenetetrahydrofolate reductase (FADH)-(NADP) | NADPH + H+ + 5-10-Methylenetetrahydrofolate <=> NADP + 5-Methyltetrahydrofolate | cytosol | 1.5.1.20 | cje:Cj1202 | -

Genes: cje:Cj0098, exm:U719_10860, cji:CJSA_0810, pbk:Back11_04660, cji:CJSA_0177, cje:Cj1202